Inorganic Ion Transport and Metabolism in Escherichia coli (genome 562.30433)
Subsystem of BiGGr 562_30433, a genome-scale metabolic model of Escherichia coli (genome 562.30433). It holds 68 reactions and 68 genes.
The model file names no subsystems; reactions are grouped by the subsystem or pathway that their identifiers have in BiGG, VMH, KEGG or MetaCyc, so a group may be only a fragment of its pathway.

1. sulfate transport via ABC system (periplasm), EC 3.6.3.25
   ATP(4-) [cytosol] + water [cytosol] + sulfate [periplasm] → ADP(3-) [cytosol] + hydron [cytosol] + hydrogenphosphate [cytosol] + sulfate [cytosol]
   Genes: (MEKAAHDD_02955 and MEKAAHDD_02956 and MEKAAHDD_02954 and MEKAAHDD_02957) or (MEKAAHDD_00784 and MEKAAHDD_00785 and MEKAAHDD_00783) or (MEKAAHDD_02954 and MEKAAHDD_02955 and MEKAAHDD_02956 and MEKAAHDD_04625)

2. nitrite transport in via proton symport, reversible (periplasm)
   hydron [periplasm] + nitrite [periplasm] ⇌ hydron [cytosol] + nitrite [cytosol]
   Genes: MEKAAHDD_01442 or MEKAAHDD_04041

3. chloride transport out via proton antiport (2:1) (periplasm)
   2 chloride [periplasm] + hydron [cytosol] → 2 chloride [cytosol] + hydron [periplasm]
   Genes: MEKAAHDD_00151

4. potassium transport in via proton symport (periplasm)
   hydron [periplasm] + potassium(1+) [periplasm] → hydron [cytosol] + potassium(1+) [cytosol]
   Genes: (MEKAAHDD_04549 and MEKAAHDD_01566 and MEKAAHDD_03974) or MEKAAHDD_01470 or MEKAAHDD_04448

5. selenate glutathione reductase
   4 glutathionate(1-) + 2 hydron + selenite(2-) → selenodiglutathione(2-) + glutathione disulfide(2-) + 3 water  (cytosol)

6. selenate glutathione reductase II
   selenodiglutathione(2-) + hydron + NADPH(4-) → glutathioselenol(1-) + glutathionate(1-) + NADP(3-)  (cytosol)

7. selenate glutathione reductase III
   glutathioselenol(1-) + NADPH(4-) → glutathionate(1-) + NADP(3-) + selanide  (cytosol)

8. arsenate reductase, EC 1.20.4.1
   arsenate(3-) + 2 glutathionate(1-) → arsenite(3-) + glutathione disulfide(2-) + water  (cytosol)
   Genes: MEKAAHDD_03022

9. magnesium (Mg+2) transport in/out via proton antiport (periplasm)
   2 hydron [cytosol] + magnesium(2+) [periplasm] ⇌ 2 hydron [periplasm] + magnesium(2+) [cytosol]

10. aerobactin secretion (to periplasm)
   aerobactinate(3-) [cytosol] + hydron [periplasm] → aerobactinate(3-) [periplasm] + hydron [cytosol]

11. enterochelin transport (secretion periplasm)
   enterobactin [periplasm] + hydron [periplasm] → enterobactin [extracellular space] + hydron [cytosol]
   Genes: MEKAAHDD_03712

12. ferroxidase, EC 1.16.3.1
   4 iron(2+) + 4 hydron + dioxygen → 4 iron(3+) + 2 water  (periplasm)
   Genes: MEKAAHDD_00118 or MEKAAHDD_04008

13. iron (III) transport via ABC system (periplasm to cytoplasm), EC 3.6.3.30
   ATP(4-) [cytosol] + iron(3+) [periplasm] + water [cytosol] → ADP(3-) [cytosol] + iron(3+) [cytosol] + hydron [cytosol] + hydrogenphosphate [cytosol]

14. cadmium (Cd+2) transport out via proton antiport (periplasm)
   cadmium(2+) [cytosol] + hydron [periplasm] → cadmium(2+) [periplasm] + hydron [cytosol]
   Genes: MEKAAHDD_04622 or MEKAAHDD_00772

15. cadmium (+2) transport in via permease (no H+)
   cadmium(2+) [periplasm] → cadmium(2+) [cytosol]
   Genes: MEKAAHDD_03716

16. Cadmium (Cd+2) ABC transporter (periplasm), EC 3.6.3.3, 3.6.3.46
   ATP(4-) [cytosol] + cadmium(2+) [cytosol] + water [cytosol] → ADP(3-) [cytosol] + cadmium(2+) [periplasm] + hydron [cytosol] + hydrogenphosphate [cytosol]
   Genes: MEKAAHDD_04141

17. iron (II) transport in via proton symport (periplasm)
   iron(2+) [periplasm] + hydron [periplasm] → iron(2+) [cytosol] + hydron [cytosol]
   Genes: MEKAAHDD_02925

18. iron (Fe+2) transport out via proton antiport (periplasm)
   iron(2+) [cytosol] + hydron [periplasm] → iron(2+) [periplasm] + hydron [cytosol]
   Genes: MEKAAHDD_04622

19. iron (II) transport via ABC system (periplasm)
   ATP(4-) [cytosol] + iron(2+) [periplasm] + water [cytosol] → ADP(3-) [cytosol] + iron(2+) [cytosol] + hydron [cytosol] + hydrogenphosphate [cytosol]
   Genes: MEKAAHDD_04082

20. iron (+2) transport in via permease (no H+)
   iron(2+) [periplasm] → iron(2+) [cytosol]
   Genes: MEKAAHDD_03716

21. sodium proton antiporter (H:NA is 1.5) (periplasm)
   3 hydron [periplasm] + 2 sodium(1+) [cytosol] → 3 hydron [cytosol] + 2 sodium(1+) [periplasm]
   Genes: MEKAAHDD_01402

22. calcium / sodium antiporter (1:1)
   calcium(2+) [cytosol] + sodium(1+) [periplasm] ⇌ calcium(2+) [periplasm] + sodium(1+) [cytosol]
   Genes: MEKAAHDD_03875

23. sodium proton antiporter (H:NA is 2) (periplasm)
   2 hydron [periplasm] + sodium(1+) [cytosol] → 2 hydron [cytosol] + sodium(1+) [periplasm]
   Genes: MEKAAHDD_00015

24. sodium transport out via proton antiport (cytoplasm to periplasm)
   hydron [periplasm] + sodium(1+) [cytosol] → hydron [cytosol] + sodium(1+) [periplasm]
   Genes: MEKAAHDD_00892 or MEKAAHDD_01435

25. zinc (Zn+2) transport out via proton antiport (periplasm)
   hydron [periplasm] + zinc(2+) [cytosol] → hydron [cytosol] + zinc(2+) [periplasm]
   Genes: MEKAAHDD_04622 or MEKAAHDD_00772

26. zinc (Zn+2) transport via ABC system (periplasm), EC 3.6.3.5
   ATP(4-) [cytosol] + water [cytosol] + zinc(2+) [periplasm] → ADP(3-) [cytosol] + hydron [cytosol] + hydrogenphosphate [cytosol] + zinc(2+) [cytosol]
   Genes: MEKAAHDD_02304 and MEKAAHDD_02303 and MEKAAHDD_02302

27. Zinc (Zn+2) ABC transporter, efflux (periplasm), EC 3.6.3.5
   ATP(4-) [cytosol] + water [cytosol] + zinc(2+) [cytosol] → ADP(3-) [cytosol] + hydron [cytosol] + hydrogenphosphate [cytosol] + zinc(2+) [periplasm]
   Genes: MEKAAHDD_04141

28. zinc transport in via permease (no H+)
   zinc(2+) [periplasm] → zinc(2+) [cytosol]
   Genes: MEKAAHDD_03716

29. potassium transport out via proton antiport (periplasm)
   hydron [periplasm] + potassium(1+) [cytosol] → hydron [cytosol] + potassium(1+) [periplasm]
   Genes: MEKAAHDD_04022 or MEKAAHDD_00045 or MEKAAHDD_01435 or MEKAAHDD_00892

30. Potassium ABC transporter (periplasm), EC 3.6.3.10, 3.6.3.12
   ATP(4-) [cytosol] + water [cytosol] + potassium(1+) [periplasm] → ADP(3-) [cytosol] + hydron [cytosol] + potassium(1+) [cytosol] + hydrogenphosphate [cytosol]
   Genes: MEKAAHDD_00720 and MEKAAHDD_00719 and MEKAAHDD_00718

31. mercury (Hg+2) transport out via proton antiport (periplasm)
   hydron [periplasm] + mercury(2+) [cytosol] → hydron [cytosol] + mercury(2+) [periplasm]
   Genes: MEKAAHDD_04622

32. sulfate transport in via proton symport (periplasm to cytoplasm)
   hydron [periplasm] + sulfate [periplasm] → hydron [cytosol] + sulfate [cytosol]
   Genes: MEKAAHDD_02946

33. Cuprous Oxidase (Cu+1), EC 1.16.3
   4 copper(1+) + 4 hydron + dioxygen → 4 copper(2+) + 2 water  (periplasm)
   Genes: MEKAAHDD_00118

34. copper transport in via permease (no H+)
   copper(2+) [periplasm] → copper(2+) [cytosol]
   Genes: MEKAAHDD_03716

35. Copper (Cu+2) ABC transporter (periplasm), EC 3.6.3, 3.6.3.4
   ATP(4-) [cytosol] + copper(2+) [cytosol] + water [cytosol] → ADP(3-) [cytosol] + copper(2+) [periplasm] + hydron [cytosol] + hydrogenphosphate [cytosol]
   Genes: MEKAAHDD_04141

36. cobalt (Co+2) transport out via proton antiport (periplasm)
   cobalt(2+) [cytosol] + hydron [periplasm] → cobalt(2+) [periplasm] + hydron [cytosol]
   Genes: MEKAAHDD_00772 or MEKAAHDD_04622

37. cobalt transport in via permease (no H+)
   cobalt(2+) [periplasm] → cobalt(2+) [cytosol]
   Genes: MEKAAHDD_03716 or MEKAAHDD_04517

38. Cobalt (Co+2) ABC transporter (periplasm)
   ATP(4-) [cytosol] + cobalt(2+) [cytosol] + water [cytosol] → ADP(3-) [cytosol] + cobalt(2+) [periplasm] + hydron [cytosol] + hydrogenphosphate [cytosol]
   Genes: MEKAAHDD_04141

39. calcium (Ca+2) transport out via proton antiport (periplasm)
   calcium(2+) [cytosol] + hydron [periplasm] → calcium(2+) [periplasm] + hydron [cytosol]
   Genes: MEKAAHDD_01435

40. nickle (Ni+2) transport out via proton antiport (periplasm)
   hydron [periplasm] + nickel(2+) [cytosol] → hydron [cytosol] + nickel(2+) [periplasm]
   Genes: MEKAAHDD_04622 or MEKAAHDD_00772

41. nickel transport via ABC system (uptake, periplasm), EC 3.6.3.24
   ATP(4-) [cytosol] + water [cytosol] + nickel(2+) [periplasm] → ADP(3-) [cytosol] + hydron [cytosol] + nickel(2+) [cytosol] + hydrogenphosphate [cytosol]
   Genes: (MEKAAHDD_04152 and MEKAAHDD_04148 and MEKAAHDD_04151 and MEKAAHDD_04149 and MEKAAHDD_04150) or MEKAAHDD_05028

42. Nickle (Ni+2) ABC transporter (periplasm), EC 3.6.3.24
   ATP(4-) [cytosol] + water [cytosol] + nickel(2+) [cytosol] → ADP(3-) [cytosol] + hydron [cytosol] + nickel(2+) [periplasm] + hydrogenphosphate [cytosol]
   Genes: MEKAAHDD_04141

43. nickel (+2) transport in via permease (no H+)
   nickel(2+) [periplasm] → nickel(2+) [cytosol]
   Genes: MEKAAHDD_04517

44. manganese (Mn+2) transport out via proton antiport (periplasm)
   hydron [periplasm] + manganese(2+) [cytosol] → hydron [cytosol] + manganese(2+) [periplasm]
   Genes: MEKAAHDD_04622 or MEKAAHDD_00772

45. manganese transport in via permease (no H+)
   manganese(2+) [periplasm] → manganese(2+) [cytosol]
   Genes: MEKAAHDD_03716

46. phosphate reversible transport via symport (periplasm)
   hydron [periplasm] + hydrogenphosphate [periplasm] → hydron [cytosol] + hydrogenphosphate [cytosol]
   Genes: MEKAAHDD_04166 or MEKAAHDD_03671

47. nitrate transport in via nitrite antiport (periplasm)
   nitrite [cytosol] + nitrate [periplasm] → nitrite [periplasm] + nitrate [cytosol]
   Genes: MEKAAHDD_01442 or MEKAAHDD_01826

48. Enterochelin Esterase, EC 3.1.1
   enterobactin + 3 water → 3 N-(2,3-dihydroxybenzoyl)-L-serinate + 3 hydron  (cytosol)
   Genes: MEKAAHDD_00610

49. Copper (Cu +1) ABC transporter (periplasm), EC 3.6.3.54
   ATP(4-) [cytosol] + copper(1+) [cytosol] + water [cytosol] → ADP(3-) [cytosol] + copper(1+) [periplasm] + hydron [cytosol] + hydrogenphosphate [cytosol]
   Genes: MEKAAHDD_00515

50. Mercury (Hg+2) ABC transporter (periplasm)
   ATP(4-) [cytosol] + water [cytosol] + mercury(2+) [cytosol] → ADP(3-) [cytosol] + hydron [cytosol] + mercury(2+) [periplasm] + hydrogenphosphate [cytosol]
   Genes: MEKAAHDD_04141

51. silver transport out via proton antiport
   silver(1+) [cytosol] + hydron [extracellular space] → silver(1+) [extracellular space] + hydron [cytosol]
   Genes: MEKAAHDD_00596 and MEKAAHDD_00598 and MEKAAHDD_00597 and MEKAAHDD_00599

52. ammonia reversible transport (periplasm)
   ammonium [periplasm] ⇌ ammonium [cytosol]
   Genes: MEKAAHDD_00480

53. phosphate transport via ABC system (uptake, periplasm), EC 3.6.3.27
   ATP(4-) [cytosol] + water [cytosol] + hydrogenphosphate [periplasm] → ADP(3-) [cytosol] + hydron [cytosol] + 2 hydrogenphosphate [cytosol]
   Genes: MEKAAHDD_04419 and MEKAAHDD_04421 and MEKAAHDD_04422 and MEKAAHDD_04420

54. tungstate transport via ABC system (periplasm), EC 3.6.3.55
   ATP(4-) [cytosol] + water [cytosol] + tungstate [periplasm] → ADP(3-) [cytosol] + hydron [cytosol] + hydrogenphosphate [cytosol] + tungstate [cytosol]
   Genes: MEKAAHDD_00784 and MEKAAHDD_00785 and MEKAAHDD_00783

55. molybdate transport via ABC system (periplasm), EC 3.6.3.29
   ATP(4-) [cytosol] + water [cytosol] + molybdate [periplasm] → ADP(3-) [cytosol] + hydron [cytosol] + molybdate [cytosol] + hydrogenphosphate [cytosol]
   Genes: (MEKAAHDD_00784 and MEKAAHDD_00785 and MEKAAHDD_00783) or (MEKAAHDD_02954 and MEKAAHDD_02955 and MEKAAHDD_02956 and MEKAAHDD_04625) or (MEKAAHDD_02957 and MEKAAHDD_02954 and MEKAAHDD_02955 and MEKAAHDD_02956)

56. Magnesium (Mg+2) ABC transporter (ubtake, periplasm), EC 3.6.3.2
   ATP(4-) [cytosol] + water [cytosol] + magnesium(2+) [periplasm] → ADP(3-) [cytosol] + hydron [cytosol] + magnesium(2+) [cytosol] + hydrogenphosphate [cytosol]
   Genes: MEKAAHDD_05028

57. magnesium (+2) transport in via diffusion
   magnesium(2+) [periplasm] → magnesium(2+) [cytosol]
   Genes: MEKAAHDD_04517

58. selenatenate transport via ABC system (periplasm)
   ATP(4-) [cytosol] + water [cytosol] + selenate [periplasm] → ADP(3-) [cytosol] + hydron [cytosol] + hydrogenphosphate [cytosol] + selenate [cytosol]
   Genes: (MEKAAHDD_02955 and MEKAAHDD_02954 and MEKAAHDD_02957 and MEKAAHDD_02956) or (MEKAAHDD_02955 and MEKAAHDD_02954 and MEKAAHDD_04625 and MEKAAHDD_02956)

59. selenate reductase
   menaquinol-8 + selenate → water + menaquinone-8 + selenite(2-)  (cytosol)
   Genes: MEKAAHDD_01982 and MEKAAHDD_01983 and MEKAAHDD_01981 and MEKAAHDD_01980

60. chloride ion transport in via diffusion (periplasm)
   chloride [periplasm] → chloride [cytosol]
   Genes: MEKAAHDD_01985

61. phosphate export via facillated diffusion (periplasm)
   hydrogenphosphate [cytosol] → hydrogenphosphate [periplasm]
   Genes: MEKAAHDD_04731

62. aminoalkylphosphonate N-acetyltransferase
   acetyl-CoA(4-) + (aminomethyl)phosphonate(1-) → (acetamidomethyl)phosphonate(1-) + coenzyme A(4-)  (cytosol)
   Genes: MEKAAHDD_04858

63. selenite ABC transporter (periplasm)
   ATP(4-) [cytosol] + water [cytosol] + selenite(2-) [periplasm] → ADP(3-) [cytosol] + hydron [cytosol] + hydrogenphosphate [cytosol] + selenite(2-) [cytosol]
   Genes: (MEKAAHDD_02955 and MEKAAHDD_02954 and MEKAAHDD_02957 and MEKAAHDD_02956) or (MEKAAHDD_02955 and MEKAAHDD_02954 and MEKAAHDD_04625 and MEKAAHDD_02956)

64. o2 transport via diffusion (periplasm)
   dioxygen [periplasm] ⇌ dioxygen [cytosol]
   Genes: none (spontaneous)

65. Hydrogen sulfide oxidation
   hydrogen sulfide + 2 dioxygen → 2 hydron + sulfate  (cytosol)

66. NO transport (diffusion)
   nitric oxide [periplasm] ⇌ nitric oxide [cytosol]
   Genes: none (spontaneous)

67. nitrious oxide transport (diffusion)
   dinitrogen oxide [periplasm] ⇌ dinitrogen oxide [cytosol]
   Genes: none (spontaneous)

68. SO2 transport via diffusion (periplasm)
   sulfur dioxide [periplasm] ⇌ sulfur dioxide [cytosol]
   Genes: none (spontaneous)